Cell Enveloppe Biosynthesis in an organism or community that the file does not name
Subsystem of iJL208 with inactive CHTNDAe (jclachance/iJL208), a genome-scale metabolic model of an organism or community that the file does not name. It holds 10 reactions and 4 genes.

1. UTP-glucose-1-phosphate uridylyltransferase (irreversible), EC 2.7.7.64, 2.7.7.9
   D-Glucose 1-phosphate + H+ + UTP → Diphosphate + UDPglucose  (cytosol)
   Genes: hit1

2. UDP-beta-L-rhamnose synthase
   H+ + NADPH + UDPglucose → H2O + NADP+ + UDP-beta-L-rhamnose  (cytosol)

3. UDP glycosyltransferase Mesoplasma florum
   2 1,2-Diacyl-sn-glycerol + 20 H2O + 4 UDPglucose + 11 UDPgalactose + UDPmannose + 4 UDP-beta-L-rhamnose → Capsular polysaccharide Mesoplasma florum + 20 H+ + 20 UDP  (cytosol)

4. Capsular Polysaccharide flipase
   Capsular polysaccharide Mesoplasma florum [cytosol] ⇌ Capsular polysaccharide Mesoplasma florum [extracellular space]

5. Phosphoglucomutase, EC 5.4.2.2, 5.4.2.5
   D-Glucose 1-phosphate ⇌ D-Glucose 6-phosphate  (cytosol)
   Genes: Mfl120

6. Phosphomannomutase, EC 5.4.2.8
   D-Mannose 1-phosphate ⇌ D-Mannose 6-phosphate  (cytosol)
   Genes: Mfl120

7. D-galactose transport via PEP:Pyr PTS
   D-galactose [extracellular space] + Phosphoenolpyruvate [cytosol] → D-Galactose-6-phosphate [cytosol] + Pyruvate [cytosol]
   Genes: ptsG_1 and Mfl565

8. Phosphogalactomutase
   D-Galactose-6-phosphate ⇌ Alpha-D-Galactose 1-phosphate  (cytosol)
   Genes: Mfl120

9. Galactose 1 phosphate uridylyltransferase, EC 2.7.7.10, 2.7.7.64
   Alpha-D-Galactose 1-phosphate + H+ + UTP → Diphosphate + UDPgalactose  (cytosol)
   Genes: hit1

10. Mannose 1 phosphate uridylyltransferase
   H+ + D-Mannose 1-phosphate + UTP → Diphosphate + UDPmannose  (cytosol)
   Genes: hit1